One subsystem of 2702.98 (emmamglass/bacterialvaginosis_interactions), a genome-scale metabolic model of Gardnerella vaginalis: 9 reactions and 12 genes.
The model file names no subsystems; reactions are grouped by the subsystem or pathway that their identifiers have in BiGG, VMH, KEGG or MetaCyc, so a group may be only a fragment of its pathway.
Gene identifiers with a prefix, such as pth:PTH_0951, appear to be sequence matches in KEGG and can belong to other species.

- S-Adenosyl-L-methionine + Cobalt-precorrin 5B <=> S-Adenosyl-homocysteine + H+ + Cobalt-precorrin 6 in the cytosol. S-Adenosyl-L-Methionine:Cobalt-Precorrin-5B (C1)-Methyltransferase (EC 2.1.1.195), encoded by pth:PTH_0951 or fpra:CG447_11805 or fpr:FP2_02770 or fpa:FPR_29210.
- Co2+ + Sirohydrochlorin <=> Cobalt-precorrin 2 + 2 H+ in the cytosol. Anaerobic Cobalt Chelatase (EC 4.99.1.3), encoded by kal:KALB_1452.
- L-Glutamate1-semialdehyde <=> 5-Aminolevulinate in the cytosol. (S)-4-Amino-5-oxopentanoate 4,5-aminomutase (EC 5.4.3.8), encoded by ckp:ckrop_1905.
- CoproporphyrinogenIII + 2 S-Adenosyl-L-methionine <=> ProtoporphyrinogenIX + 2 5'-Deoxyadenosine + 2 CO2 + 2 L-Methionine in the cytosol. Coproporphyrinogen-Iii:S-Adenosyl-L-Methionine Oxidoreductase(Decarboxylating) (EC 1.3.98.3, 1.3.99.22), encoded by dfo:Dform_00671.
- 3 O2 + ProtoporphyrinogenIX <=> 3 H2O2 + Protoporphyrin in the cytosol. Protoporphyrinogen Oxidase (EC 1.3.3.4), no gene assigned.
- Mg + Protoporphyrin + H2O + ATP <=> Mg-protoporphyrin IX + ADP + Phosphate + 3 H+ in the cytosol. Magnesium-protoporphyrin IX chelatase (EC 6.6.1.1), encoded by ssan:NX02_18490 or mka:MK0192.
- Adenosyl cobyrinate diamide + 4 H2O + 4 ATP + 4 L-Glutamine <=> Adenosylcobyric acid + 4 ADP + 4 Phosphate + 4 L-Glutamate + 4 H+ in the cytosol. adenosylcobyric acid synthase (glutamine-hydrolysing) (EC 6.3.5.10), encoded by dor:Desor_2793.
- Dimethylbenzimidazole + Nicotinate ribonucleotide <=> H+ + Niacin + alpha-Ribazole 5'-phosphate in the cytosol. CobT (EC 2.4.2.21), encoded by bpsa:BBU_1201.
- alpha-Ribazole 5'-phosphate + H2O => alpha-Ribazole + Phosphate in the cytosol. alpha-ribazole 5-phosphate phosphatase (EC 3.1.3.73), encoded by cjk:jk0669.

Genes: pth:PTH_0951, fpra:CG447_11805, fpr:FP2_02770, fpa:FPR_29210, kal:KALB_1452, ssan:NX02_18490, mka:MK0192, ckp:ckrop_1905, dfo:Dform_00671, cjk:jk0669, dor:Desor_2793, bpsa:BBU_1201

Subsystem: Porphyrin and chlorophyll metabolism